A KEGG organism pathway
Organism: Rhodococcus sp. p52 (Prokaryotes > Bacteria > Actinomycetota > Rhodococcus)
Projected from a reference pathway through KEGG orthologs, so not all of it need apply to this organism.
Only part of this genome's gene assignments is listed here. (part 7 of 9)

Further reactions:
- L-Cysteine + [Enzyme]-cysteine <=> [Enzyme]-S-sulfanylcysteine. [Enzyme]-cysteine + L-Cysteine <=> [Enzyme]-S-sulfanylcysteine + L-Alanine (R07460, EC 2.8.1.7). Catalysed by cysteine desulfurase: IM25_20885.
- 3-Sulfino-L-alanine <=> Hypotaurine. 3-Sulfino-L-alanine <=> Hypotaurine + CO2 (R02466, EC 4.1.1.15). Catalysed by glutamate decarboxylase: IM25_20845.
- Taurine <=> L-Cysteate. L-Cysteate <=> Taurine + CO2 (R01682, EC 4.1.1.15). Catalysed by glutamate decarboxylase: IM25_20845.
- Phosphoenolpyruvate <=> Pyruvate. Nucleoside triphosphate + Pyruvate <=> NDP + Phosphoenolpyruvate (R02320, EC 2.7.1.40). Catalysed by pyruvate kinase: IM25_19335.
- Phosphoenolpyruvate <=> Enolpyruvoyl-2-diphospho-5'-guanosine. Phosphoenolpyruvate + GTP <=> Enolpyruvoyl-2-diphospho-5'-guanosine + Diphosphate (R12646, EC 2.7.7.105). Catalysed by 2-phospho-L-lactate/phosphoenolpyruvate guanylyltransferase: IM25_20660.
- Enolpyruvoyl-2-diphospho-5'-guanosine <=> Dehydro coenzyme F420-0. Enolpyruvoyl-2-diphospho-5'-guanosine + 7,8-Didemethyl-8-hydroxy-5-deazariboflavin <=> GMP + Dehydro coenzyme F420-0 (R12648, EC 2.7.8.28). Catalysed by LPPG:FO 2-phospho-L-lactate transferase: IM25_21970.
- Dehydro coenzyme F420-0 <=> Coenzyme F420-0. Coenzyme F420-0 + FMN <=> Dehydro coenzyme F420-0 + Reduced FMN (R12720, EC 1.3.8.17). Catalysed by dehydro coenzyme F420 reductase / coenzyme F420-0:L-glutamate ligase / coenzyme F420-1:gamma-L-glutamate ligase: IM25_21975.
- Oxaloacetate <=> L-Aspartate. L-Aspartate + H2O + Oxygen <=> Oxaloacetate + Ammonia + Hydrogen peroxide (R00357, EC 1.4.3.16). Catalysed by L-aspartate oxidase: IM25_19485.
- 2-Oxoglutarate <=> Succinyl-CoA. 2-Oxoglutarate + CoA + NAD+ <=> Succinyl-CoA + CO2 + NADH + H+ (R08549, EC 1.2.1.105). Catalysed by dihydrolipoyl dehydrogenase: IM25_01670; multifunctional 2-oxoglutarate metabolism enzyme: kgd.
- D-Glutamate <=> D-Glutamine. D-Glutamine + H2O <=> D-Glutamate + Ammonia (R01579, EC 3.5.1.2). Catalysed by glutaminase: IM25_05765; phosphoribosylformylglycinamidine synthase subunit PurQ / glutaminase: IM25_09615.
- (3S)-Citramalyl-CoA <=> (S)-2-Methylmalate. Succinyl-CoA + (S)-2-Methylmalate <=> Succinate + (3S)-Citramalyl-CoA (R03154, EC 2.8.3.22). Catalysed by itaconate CoA-transferase: IM25_03545.
- Lanosterol <=> 4,4-Dimethyl-5alpha-cholesta-8,14,24-trien-3beta-ol. Lanosterol + 6 Reduced ferredoxin + 6 H+ + 3 Oxygen <=> 4,4-Dimethyl-5alpha-cholesta-8,14,24-trien-3beta-ol + Formate + 6 Oxidized ferredoxin + 4 H2O (R12323, EC 1.14.15.36). Catalysed by sterol 14alpha-demethylase: IM25_09960.
- 2-Hydroxy-2,4-pentadienoate <=> 2-Hydroxy-6-oxonona-2,4-diene-1,9-dioate. 2-Hydroxy-2,4-pentadienoate + Succinate <=> 2-Hydroxy-6-oxonona-2,4-diene-1,9-dioate + H2O (R02603, EC 3.7.1.14). Catalysed by 2-hydroxy-6-oxonona-2,4-dienedioate hydrolase: IM25_23230, IM25_24420, IM25_24490.
- 2-Methylpropanoyl-CoA <=> 2-Methylprop-2-enoyl-CoA. 2-Methylpropanoyl-CoA + Acceptor <=> 2-Methylprop-2-enoyl-CoA + Reduced acceptor (R02661, EC 1.3.8.5, 1.3.8.7). Catalysed by acyl-CoA dehydrogenase: IM25_00795, IM25_03585, IM25_03605, IM25_04025, IM25_04530, IM25_04785, IM25_05225, IM25_05970, IM25_07270, IM25_10125, IM25_21590; short-chain 2-methylacyl-CoA dehydrogenase: IM25_05610.
- 2-Methylprop-2-enoyl-CoA <=> (S)-3-Hydroxyisobutyryl-CoA. 2-Methylprop-2-enoyl-CoA + H2O <=> (S)-3-Hydroxyisobutyryl-CoA (R04224, EC 4.2.1.17). Catalysed by enoyl-CoA hydratase: IM25_13775, IM25_20955; 3-hydroxyacyl-CoA dehydrogenase / enoyl-CoA hydratase / 3-hydroxybutyryl-CoA epimerase: IM25_08045.
- (S)-3-Hydroxyisobutyrate <=> (S)-Methylmalonate semialdehyde. (S)-3-Hydroxyisobutyrate + NAD+ <=> (S)-Methylmalonate semialdehyde + NADH + H+ (R05066, EC 1.1.1.31). Catalysed by 3-hydroxyisobutyrate dehydrogenase: IM25_13770.
- (S)-Methylmalonate semialdehyde <=> Propanoyl-CoA. (S)-Methylmalonate semialdehyde + CoA + NAD+ <=> Propanoyl-CoA + CO2 + NADH + H+ (R00935, EC 1.2.1.27). Catalysed by malonate-semialdehyde dehydrogenase (acetylating) / methylmalonate-semialdehyde dehydrogenase: IM25_13755.
- (S)-Methylmalonate semialdehyde <=> Methylmalonate. (S)-Methylmalonate semialdehyde + NAD+ + H2O <=> Methylmalonate + NADH + H+ (R03869, EC 1.2.1.3). Catalysed by aldehyde dehydrogenase (NAD+): IM25_03275, IM25_09925, IM25_13530.
- 2-Methylpropanoyl-CoA <=> [Dihydrolipoyllysine-residue (2-methylpropanoyl)transferase] S-(2-methylpropanoyl)dihydrolipoyllysine. 2-Methylpropanoyl-CoA + Enzyme N6-(dihydrolipoyl)lysine <=> CoA + [Dihydrolipoyllysine-residue (2-methylpropanoyl)transferase] S-(2-methylpropanoyl)dihydrolipoyllysine (R02662, EC 2.3.1.168). Catalysed by 2-oxoisovalerate dehydrogenase E2 component (dihydrolipoyl transacylase): IM25_13690.
- D-Phenylalanine <=> Phenylpyruvate. D-Phenylalanine + H2O + Quinone <=> Phenylpyruvate + Ammonia + Hydroquinone (R01374, EC 1.4.5.1). Catalysed by D-amino-acid dehydrogenase: IM25_01805.
- Phenylpyruvate <=> 2-Hydroxyphenylacetate. Phenylpyruvate + Oxygen <=> 2-Hydroxyphenylacetate + CO2 (R01372, EC 1.13.11.27). Catalysed by 4-hydroxyphenylpyruvate dioxygenase: IM25_04550.
- 2-Phenylacetamide <=> Phenylacetic acid. 2-Phenylacetamide + H2O <=> Phenylacetic acid + Ammonia (R02540, EC 3.5.1.4). Catalysed by amidase: IM25_04090, IM25_20420, IM25_20930.
- 2,5-Dihydroxybenzoate <=> Maleylpyruvate. 2,5-Dihydroxybenzoate + Oxygen <=> Maleylpyruvate (R02656, EC 1.13.11.4). Catalysed by gentisate 1,2-dioxygenase: IM25_18315, IM25_18355, IM25_24385.
- 3-Fumarylpyruvate <=> Fumarate + Pyruvate. 3-Fumarylpyruvate + H2O <=> Fumarate + Pyruvate (R01085, EC 3.7.1.5). Catalysed by acylpyruvate hydrolase: IM25_24380.
- L-Phenylalanine <=> 2-Phenylacetamide. L-Phenylalanine + Oxygen <=> 2-Phenylacetamide + CO2 (R00698, EC 1.11.1.21). Catalysed by catalase-peroxidase: IM25_20095.
- 4-Hydroxyphenylacetate <=> 3,4-Dihydroxyphenylacetate. 4-Hydroxyphenylacetate + Oxygen + NADH + H+ <=> 3,4-Dihydroxyphenylacetate + NAD+ + H2O (R02698, EC 1.14.14.9). Catalysed by 4-hydroxyphenylacetate 3-monooxygenase: IM25_04905.
- Mandelonitrile <=> Prunasin. Prunasin + H2O <=> Mandelonitrile + D-Glucose (R02558, EC 3.2.1.21). Catalysed by beta-glucosidase: IM25_12980.
- Prunasin <=> Amygdalin. Prunasin + D-Glucose <=> Amygdalin + H2O (R02985, EC 3.2.1.21). Catalysed by beta-glucosidase: IM25_12980.
- Quercetin <=> Isoquercitrin. Isoquercitrin + H2O <=> Quercetin + beta-D-Glucose (R13065, EC 3.2.1.21). Catalysed by beta-glucosidase: IM25_12980.
- 4-Coumaryl alcohol <=> p-Hydroxyphenyl lignin (R04007, EC 1.11.1.21). Catalysed by catalase-peroxidase: IM25_20095.
- Coniferyl alcohol <=> Guaiacyl lignin (R02596, EC 1.11.1.21). Catalysed by catalase-peroxidase: IM25_20095.
- Sinapyl alcohol <=> Syringyl lignin (R03919, EC 1.11.1.21). Catalysed by catalase-peroxidase: IM25_20095.
- Itaconate <=> Itaconyl-CoA. ATP + Itaconate + CoA <=> ADP + Orthophosphate + Itaconyl-CoA (R02404, EC 6.2.1.5). Catalysed by succinyl-CoA synthetase alpha subunit: IM25_10945; succinyl-CoA synthetase beta subunit: IM25_10940.
- Itaconate <=> Itaconyl-CoA. Succinyl-CoA + Itaconate <=> Succinate + Itaconyl-CoA (R02407, EC 2.8.3.-). Catalysed by itaconate CoA-transferase: IM25_03545.
- D-Fructose 6-phosphate <=> D-Fructose 1,6-bisphosphate. Diphosphate + D-Fructose 6-phosphate <=> Orthophosphate + D-Fructose 1,6-bisphosphate (R00764, EC 2.7.1.90). Catalysed by ATP-dependent phosphofructokinase / diphosphate-dependent phosphofructokinase: IM25_20790.
- GTP <=> GMP. GTP + H2O <=> GMP + Diphosphate (R00426, EC 3.6.1.9). Catalysed by nucleoside triphosphate diphosphatase: IM25_11420.
- GTP <=> Guanosine 3'-diphosphate 5'-triphosphate. ATP + GTP <=> AMP + Guanosine 3'-diphosphate 5'-triphosphate (R00429, EC 2.7.6.5). Catalysed by GTP diphosphokinase / guanosine-3',5'-bis(diphosphate) 3'-diphosphatase: IM25_16125; GTP pyrophosphokinase: IM25_03880.
- Guanosine 3'-diphosphate 5'-triphosphate <=> Guanosine 3',5'-bis(diphosphate). Guanosine 3'-diphosphate 5'-triphosphate + H2O <=> Guanosine 3',5'-bis(diphosphate) + Orthophosphate (R03409, EC 3.6.1.11, 3.6.1.40). Catalysed by exopolyphosphatase / guanosine-5'-triphosphate,3'-diphosphate pyrophosphatase: IM25_01260, IM25_11470.
- Guanosine 3',5'-bis(diphosphate) <=> GDP. Guanosine 3',5'-bis(diphosphate) + H2O <=> GDP + Diphosphate (R00336, EC 3.1.7.2). Catalysed by GTP diphosphokinase / guanosine-3',5'-bis(diphosphate) 3'-diphosphatase: IM25_16125.
- GDP <=> GTP. GTP + Pyruvate <=> GDP + Phosphoenolpyruvate (R00430, EC 2.7.1.40). Catalysed by pyruvate kinase: IM25_19335.
- GTP <=> 3',5'-Cyclic GMP. GTP <=> 3',5'-Cyclic GMP + Diphosphate (R00434, EC 4.6.1.1). Catalysed by adenylate cyclase: IM25_03355, IM25_03915.
- Guanosine <=> Guanine. Guanosine + H2O <=> Guanine + D-Ribose (R01677, EC 3.2.2.1). Catalysed by purine nucleosidase: IM25_05040.
- Guanine <=> GMP. GMP + Diphosphate <=> Guanine + 5-Phospho-alpha-D-ribose 1-diphosphate (R01229, EC 2.4.2.8). Catalysed by hypoxanthine phosphoribosyltransferase: IM25_08535.
- Xanthosine <=> Xanthine. Xanthosine + H2O <=> Xanthine + D-Ribose (R02143, EC 3.2.2.1). Catalysed by purine nucleosidase: IM25_05040.
- Xanthine <=> Xanthosine 5'-phosphate. Xanthosine 5'-phosphate + Diphosphate <=> Xanthine + 5-Phospho-alpha-D-ribose 1-diphosphate (R02142, EC 2.4.2.8). Catalysed by hypoxanthine phosphoribosyltransferase: IM25_08535.
- Xanthosine 5'-phosphate <=> Xanthosine. Xanthosine 5'-phosphate + H2O <=> Xanthosine + Orthophosphate (R02719, EC 3.1.3.5). Catalysed by 5'-nucleotidase: IM25_07620; 5'-nucleotidase: IM25_17595; 5'/3'-nucleotidase: IM25_01500.
- Xanthosine <=> Xanthine. Xanthosine + Orthophosphate <=> Xanthine + alpha-D-Ribose 1-phosphate (R02297, EC 2.4.2.1). Catalysed by purine-nucleoside phosphorylase: IM25_22260; purine/pyrimidine-nucleoside phosphorylase: IM25_17440.
- dGTP <=> dGMP. dGTP + H2O <=> dGMP + Diphosphate (R01855, EC 3.6.1.-). Catalysed by XTP/dITP diphosphohydrolase: IM25_14115.
- dGTP <=> Deoxyguanosine. dGTP + H2O <=> Deoxyguanosine + Triphosphate (R01856, EC 3.1.5.1). Catalysed by dGTPase: IM25_20360.
- Deoxyguanosine <=> dGMP. dGMP + H2O <=> Deoxyguanosine + Orthophosphate (R01968, EC 3.1.3.5). Catalysed by 5'-nucleotidase: IM25_07620; 5'-nucleotidase: IM25_17595; 5'/3'-nucleotidase: IM25_01500.
- Deoxyguanosine <=> Guanine. Deoxyguanosine + Orthophosphate <=> Guanine + 2-Deoxy-D-ribose 1-phosphate (R01969, EC 2.4.2.1). Catalysed by purine-nucleoside phosphorylase: IM25_22260.
- Dihydrofolate <=> Folate. Dihydrofolate + NAD+ <=> Folate + NADH + H+ (R02235, EC 1.5.1.3). Catalysed by dihydrofolate reductase: IM25_10880.
- Folate <=> Tetrahydrofolate. Tetrahydrofolate + 2 NAD+ <=> Folate + 2 NADH + 2 H+ (R00937, EC 1.5.1.3). Catalysed by dihydrofolate reductase: IM25_10880.
- Tetrahydrofolate <=> 10-Formyltetrahydrofolate. 10-Formyltetrahydrofolate + H2O <=> Formate + Tetrahydrofolate (R00944, EC 3.5.1.10). Catalysed by formyltetrahydrofolate deformylase: IM25_01385.
- Folinic acid <=> 5,10-Methenyltetrahydrofolate. ATP + Folinic acid + H+ <=> ADP + Orthophosphate + 5,10-Methenyltetrahydrofolate (R02301, EC 6.3.3.2). Catalysed by 5-formyltetrahydrofolate cyclo-ligase: IM25_11100.
- Tetrahydrofolate <=> 10-Formyltetrahydrofolate. L-Methionyl-tRNA + 10-Formyltetrahydrofolate <=> Tetrahydrofolate + N-Formylmethionyl-tRNA (R03940, EC 2.1.2.9). Catalysed by methionyl-tRNA formyltransferase: IM25_16420.
- Tetrahydrofolate <=> 5,10-Methenyltetrahydrofolate. 5'-Phosphoribosylglycinamide + 5,10-Methenyltetrahydrofolate + H2O <=> 5'-Phosphoribosyl-N-formylglycinamide + Tetrahydrofolate (R04326, EC 2.1.2.2). Catalysed by phosphoribosylglycinamide formyltransferase 1: IM25_10965.
- Folate <=> Tetrahydrofolate. Tetrahydrofolate + 2 NADP+ <=> Folate + 2 NADPH + 2 H+ (R00940, EC 1.5.1.3). Catalysed by dihydrofolate reductase: IM25_10880.
- Dihydrofolate <=> Folate. Dihydrofolate + NADP+ <=> Folate + NADPH + H+ (R02236, EC 1.5.1.3). Catalysed by dihydrofolate reductase: IM25_10880.
- L-Methionine <=> Methanethiol. O-Acetyl-L-homoserine + Methanethiol <=> L-Methionine + Acetate (R00651, EC 2.5.1.49). Catalysed by O-acetylhomoserine (thiol)-lyase: IM25_03935.
- Thiosulfate <=> Sulfite. Thiosulfate + Cyanide ion <=> Sulfite + Thiocyanate (R01931, EC 2.8.1.1). Catalysed by thiosulfate/3-mercaptopyruvate sulfurtransferase: IM25_07920, IM25_09725, IM25_13305, IM25_13715, IM25_22095.
- Adenylyl sulfate <=> P1,P4-Bis(5'-adenosyl)tetraphosphate. Adenylyl sulfate + ATP <=> Sulfate + P1,P4-Bis(5'-adenosyl)tetraphosphate (R01618, EC 2.7.7.53). Catalysed by ATP adenylyltransferase: IM25_16030.
- AMP <=> Adenosine. ATP + Adenosine <=> ADP + AMP (R00185, EC 2.7.1.20). Catalysed by adenosine kinase: IM25_20020.
- Adenosine <=> Adenine. Adenosine + H2O <=> Adenine + D-Ribose (R01245, EC 3.2.2.1). Catalysed by purine nucleosidase: IM25_05040.
- Adenosine <=> Adenine. Adenosine + Orthophosphate <=> Adenine + alpha-D-Ribose 1-phosphate (R01561, EC 2.4.2.1). Catalysed by purine-nucleoside phosphorylase: IM25_22260; purine-nucleoside/S-methyl-5'-thioadenosine phosphorylase / adenosine deaminase: IM25_19755; purine/pyrimidine-nucleoside phosphorylase: IM25_17440.
- AMP <=> Adenine. AMP + Diphosphate <=> Adenine + 5-Phospho-alpha-D-ribose 1-diphosphate (R00190, EC 2.4.2.7). Catalysed by adenine phosphoribosyltransferase: IM25_16120.
- P1,P4-Bis(5'-adenosyl)tetraphosphate <=> ADP. ADP + ATP <=> Orthophosphate + P1,P4-Bis(5'-adenosyl)tetraphosphate (R00126, EC 2.7.7.53). Catalysed by ATP adenylyltransferase: IM25_16030.
- ATP <=> AMP. ATP + H2O <=> AMP + Diphosphate (R00087, EC 3.6.1.9). Catalysed by nucleoside triphosphate diphosphatase: IM25_11420.
- ATP <=> 3',5'-Cyclic AMP. ATP <=> 3',5'-Cyclic AMP + Diphosphate (R00089, EC 4.6.1.1). Catalysed by adenylate cyclase: IM25_03355, IM25_03915.
- 3',5'-Cyclic AMP <=> AMP. 3',5'-Cyclic AMP + H2O <=> AMP (R00191, EC 3.1.4.53). Catalysed by 3',5'-cyclic-AMP phosphodiesterase: IM25_12945.
- dATP <=> dADP. dATP + Pyruvate <=> dADP + Phosphoenolpyruvate (R01138, EC 2.7.1.40). Catalysed by pyruvate kinase: IM25_19335.
- dADP <=> dAMP. ATP + dAMP <=> ADP + dADP (R01547, EC 2.7.4.3). Catalysed by adenylate kinase: IM25_00315.
- dAMP <=> Deoxyadenosine. dAMP + H2O <=> Deoxyadenosine + Orthophosphate (R02088, EC 3.1.3.5). Catalysed by 5'-nucleotidase: IM25_07620; 5'-nucleotidase: IM25_17595; 5'/3'-nucleotidase: IM25_01500.
- Deoxyadenosine <=> Deoxyinosine. Deoxyadenosine + H2O <=> Deoxyinosine + Ammonia (R02556, EC 3.5.4.4). Catalysed by adenosine deaminase: IM25_22305.
- Deoxyadenosine <=> Adenine. Deoxyadenosine + Orthophosphate <=> Adenine + 2-Deoxy-D-ribose 1-phosphate (R02557, EC 2.4.2.1). Catalysed by purine-nucleoside phosphorylase: IM25_22260.
- Methanesulfonic acid <=> Sulfite. Methanesulfonic acid + Reduced FMN + Oxygen <=> FMN + Sulfite + H2O + Formaldehyde (R10206, EC 1.14.14.34, 1.14.14.5). Catalysed by FMN reductase: IM25_13395, IM25_19040; alkanesulfonate monooxygenase: IM25_06140, IM25_07910.
- Cob(I)yrinate a,c diamide <=> Adenosyl cobyrinate a,c diamide. Cob(I)yrinate a,c diamide + ATP <=> Adenosyl cobyrinate a,c diamide + Triphosphate (R05220, EC 2.5.1.17). Catalysed by cob(I)alamin adenosyltransferase: IM25_13960; cob(I)alamin adenosyltransferase: IM25_02265.
- 1-(5'-Phosphoribosyl)-5-amino-4-imidazolecarboxamide <=> 5-Amino-4-imidazolecarboxyamide. 1-(5'-Phosphoribosyl)-5-amino-4-imidazolecarboxamide + Diphosphate <=> 5-Amino-4-imidazolecarboxyamide + 5-Phospho-alpha-D-ribose 1-diphosphate (R04378, EC 2.4.2.7). Catalysed by adenine phosphoribosyltransferase: IM25_16120.
- Inosine <=> Hypoxanthine. Inosine + H2O <=> Hypoxanthine + D-Ribose (R01770, EC 3.2.2.1). Catalysed by purine nucleosidase: IM25_05040.
- Hypoxanthine <=> Adenine. Adenine + H2O <=> Hypoxanthine + Ammonia (R01244, EC 3.5.4.2). Catalysed by adenine deaminase: IM25_12575.
- Hypoxanthine <=> Deoxyinosine. Deoxyinosine + Orthophosphate <=> Hypoxanthine + 2-Deoxy-D-ribose 1-phosphate (R02748, EC 2.4.2.1). Catalysed by purine-nucleoside phosphorylase: IM25_22260.
- IMP <=> Hypoxanthine. IMP + Diphosphate <=> Hypoxanthine + 5-Phospho-alpha-D-ribose 1-diphosphate (R01132, EC 2.4.2.8). Catalysed by hypoxanthine phosphoribosyltransferase: IM25_08535.
- Dimethylallyl diphosphate <=> tRNA containing 6-isopentenyladenosine. Dimethylallyl diphosphate + tRNA adenine <=> Diphosphate + tRNA containing 6-isopentenyladenosine (R01122, EC 2.5.1.75). Catalysed by tRNA dimethylallyltransferase: IM25_15620.
- 3-Methyl-2-oxobutanoic acid <=> L-Valine. L-Valine + Pyruvate <=> 3-Methyl-2-oxobutanoic acid + L-Alanine (R01215, EC 2.6.1.66). Catalysed by alanine-synthesizing transaminase: IM25_02615.
- 3-Methyl-2-oxobutanoic acid <=> L-Valine. L-Valine + H2O + NAD+ <=> 3-Methyl-2-oxobutanoic acid + Ammonia + NADH + H+ (R01434, EC 1.4.1.23). Catalysed by valine dehydrogenase (NAD+): IM25_02895.
- 3-Methyl-2-oxobutanoic acid <=> [Dihydrolipoyllysine-residue (2-methylpropanoyl)transferase] S-(2-methylpropanoyl)dihydrolipoyllysine. 3-Methyl-2-oxobutanoic acid + Enzyme N6-(lipoyl)lysine <=> [Dihydrolipoyllysine-residue (2-methylpropanoyl)transferase] S-(2-methylpropanoyl)dihydrolipoyllysine + CO2 (R01701, EC 1.2.4.4). Catalysed by 2-oxoisovalerate dehydrogenase E1 component subunit alpha: IM25_13700; 2-oxoisovalerate dehydrogenase E1 component subunit beta: IM25_13695; 2-oxoisovalerate dehydrogenase E1 component: IM25_03155.
- 2-Oxobutanoate <=> 2-(alpha-Hydroxypropyl)thiamine diphosphate. 2-Oxobutanoate + Thiamin diphosphate <=> 2-(alpha-Hydroxypropyl)thiamine diphosphate + CO2 (R10996, EC 1.2.4.4). Catalysed by 2-oxoisovalerate dehydrogenase E1 component subunit alpha: IM25_13700; 2-oxoisovalerate dehydrogenase E1 component subunit beta: IM25_13695; 2-oxoisovalerate dehydrogenase E1 component: IM25_03155.
- 2-(alpha-Hydroxypropyl)thiamine diphosphate <=> Enzyme N6-(S-propyldihydrolipoyl)lysine. 2-(alpha-Hydroxypropyl)thiamine diphosphate + Enzyme N6-(lipoyl)lysine <=> Enzyme N6-(S-propyldihydrolipoyl)lysine + Thiamin diphosphate (R10997, EC 1.2.4.4). Catalysed by 2-oxoisovalerate dehydrogenase E1 component subunit alpha: IM25_13700; 2-oxoisovalerate dehydrogenase E1 component subunit beta: IM25_13695; 2-oxoisovalerate dehydrogenase E1 component: IM25_03155.
- (S)-3-Methyl-2-oxopentanoic acid <=> [Dihydrolipoyllysine-residue (2-methylpropanoyl)transferase] S-(2-methylbutanoyl)dihydrolipoyllysine. (S)-3-Methyl-2-oxopentanoic acid + Enzyme N6-(lipoyl)lysine <=> [Dihydrolipoyllysine-residue (2-methylpropanoyl)transferase] S-(2-methylbutanoyl)dihydrolipoyllysine + CO2 (R04225, EC 1.2.4.4). Catalysed by 2-oxoisovalerate dehydrogenase E1 component subunit alpha: IM25_13700; 2-oxoisovalerate dehydrogenase E1 component subunit beta: IM25_13695; 2-oxoisovalerate dehydrogenase E1 component: IM25_03155.
- (S)-2-Methylbutanoyl-CoA <=> [Dihydrolipoyllysine-residue (2-methylpropanoyl)transferase] S-(2-methylbutanoyl)dihydrolipoyllysine. (S)-2-Methylbutanoyl-CoA + Enzyme N6-(dihydrolipoyl)lysine <=> CoA + [Dihydrolipoyllysine-residue (2-methylpropanoyl)transferase] S-(2-methylbutanoyl)dihydrolipoyllysine (R03174, EC 2.3.1.168). Catalysed by 2-oxoisovalerate dehydrogenase E2 component (dihydrolipoyl transacylase): IM25_13690.
- D-Fructose <=> D-Fructose 6-phosphate. ATP + D-Fructose <=> ADP + D-Fructose 6-phosphate (R00760, EC 2.7.1.4). Catalysed by fructokinase: IM25_11950.
- D-Fructose 1-phosphate <=> Glycerone phosphate. D-Fructose 1-phosphate <=> Glycerone phosphate + D-Glyceraldehyde (R02568, EC 4.1.2.13). Catalysed by fructose-bisphosphate aldolase, class II: IM25_02340.
- D-Fructose 1-phosphate <=> D-Fructose 1,6-bisphosphate. ATP + D-Fructose 1-phosphate <=> ADP + D-Fructose 1,6-bisphosphate (R13203, EC 2.7.1.56). Catalysed by 1-phosphofructokinase: IM25_01495, IM25_15650.
- D-Fructose <=> D-Fructose 1-phosphate. Protein N(pi)-phospho-L-histidine + D-Fructose <=> Protein histidine + D-Fructose 1-phosphate (R03232, EC 2.7.1.202). Catalysed by fructose PTS system EIIBC or EIIC component: IM25_15645.
- beta-D-Glucose <=> beta-D-Glucose 6-phosphate. ATP + beta-D-Glucose <=> ADP + beta-D-Glucose 6-phosphate (R01600, EC 2.7.1.2). Catalysed by glucokinase: IM25_03255, IM25_19910.
- beta-D-Glucose <=> beta-D-Glucose 6-phosphate. Polyphosphate + beta-D-Glucose <=> Polyphosphate + beta-D-Glucose 6-phosphate (R02187, EC 2.7.1.63). Catalysed by polyphosphate glucokinase: IM25_15825.
- alpha-D-Glucose 6-phosphate <=> alpha-D-Glucose. Protein N(pi)-phospho-L-histidine + D-Glucose <=> Protein histidine + alpha-D-Glucose 6-phosphate (R02738, EC 2.7.1.199). Catalysed by sugar PTS system EIIA component: IM25_00495.
- CTP <=> CMP. CTP + H2O <=> CMP + Diphosphate (R00515, EC 3.6.1.9). Catalysed by nucleoside triphosphate diphosphatase: IM25_11420.
- CMP <=> Cytidine. CMP + H2O <=> Cytidine + Orthophosphate (R00511, EC 3.1.3.5). Catalysed by 5'-nucleotidase: IM25_07620; 5'-nucleotidase: IM25_17595; 5'/3'-nucleotidase: IM25_01500.
- Cytidine <=> Uridine. Cytidine + H2O <=> Uridine + Ammonia (R01878, EC 3.5.4.5). Catalysed by cytidine deaminase: IM25_22315.
- Uracil <=> Pseudouridine 5'-phosphate. Uracil + D-Ribose 5-phosphate <=> Pseudouridine 5'-phosphate + H2O (R01055, EC 4.2.1.70). Catalysed by pseudouridylate synthase: IM25_13480.
- Cytidine <=> Cytosine. Cytidine + Orthophosphate <=> Cytosine + alpha-D-Ribose 1-phosphate (R02296, EC 2.4.2.2). Catalysed by purine/pyrimidine-nucleoside phosphorylase: IM25_17440.
- CDP <=> CMP. ATP + CMP <=> ADP + CDP (R00512, EC 2.7.4.25). Catalysed by CMP/dCMP kinase: IM25_18755.
- dCTP <=> dUTP. dCTP + H2O <=> dUTP + Ammonia (R02325, EC 3.5.4.13). Catalysed by dCTP deaminase: IM25_03045.
- dUDP <=> dUMP. ATP + dUMP <=> ADP + dUDP (R02098, EC 2.7.4.9). Catalysed by dTMP kinase: IM25_21910.
- L-Serine <=> L-Cysteine. L-Serine + Hydrogen sulfide <=> L-Cysteine + H2O (R00891, EC 4.2.1.22). Catalysed by cystathionine beta-synthase: IM25_11555.
- L-Serine <=> 5,10-Methylenetetrahydromethanopterin. L-Serine + 5,6,7,8-Tetrahydromethanopterin <=> 5,10-Methylenetetrahydromethanopterin + Glycine + H2O (R09099, EC 2.1.2.1). Catalysed by glycine hydroxymethyltransferase: IM25_11625.
- Chitobiose <=> N-Acetyl-D-glucosamine. Chitobiose + H2O <=> 2 N-Acetyl-D-glucosamine (R00022, EC 3.2.1.52). Catalysed by beta-N-acetylhexosaminidase: IM25_03205.
- Uroporphyrinogen I <=> Coproporphyrinogen I. Uroporphyrinogen I <=> Coproporphyrinogen I + 4 CO2 (R04972, EC 4.1.1.37). Catalysed by uroporphyrinogen decarboxylase: IM25_15930.
- Protoporphyrin <=> Magnesium protoporphyrin. ATP + Protoporphyrin + Magnesium cation + H2O <=> ADP + Orthophosphate + Magnesium protoporphyrin + 2 H+ (R03877, EC 6.6.1.1). Catalysed by magnesium chelatase subunit D: IM25_02260; magnesium chelatase subunit I: IM25_10990.
- Heme <=> Heme O. Heme + H2O + trans,trans-Farnesyl diphosphate <=> Heme O + Diphosphate (R07411, EC 2.5.1.141). Catalysed by heme o synthase: IM25_16590.
- Heme O <=> Heme A. Heme O + H2O + 2 Acceptor <=> Heme A + 2 Reduced acceptor (R07412, EC 1.17.99.9). Catalysed by heme a synthase: IM25_16605.
- Heme <=> Biliverdin. Heme + 6 Reduced ferredoxin + 3 Oxygen + 6 H+ <=> Biliverdin + Fe2+ + CO + 6 Oxidized ferredoxin + 3 H2O (R11579, EC 1.14.15.20). Catalysed by heme oxygenase (biliverdin-producing, ferredoxin): IM25_16905.
- Hydroxyproline <=> L-1-Pyrroline-3-hydroxy-5-carboxylate. Hydroxyproline + NAD+ <=> L-1-Pyrroline-3-hydroxy-5-carboxylate + NADH + H+ (R03291, EC 1.5.1.2). Catalysed by pyrroline-5-carboxylate reductase: IM25_01230.
- Hydroxyproline <=> L-1-Pyrroline-3-hydroxy-5-carboxylate. Hydroxyproline + NADP+ <=> L-1-Pyrroline-3-hydroxy-5-carboxylate + NADPH + H+ (R03293, EC 1.5.1.2). Catalysed by pyrroline-5-carboxylate reductase: IM25_01230.
- alpha-D-Ribose 1-phosphate <=> D-Ribose 5-phosphate (R01057, EC 5.4.2.2). Catalysed by phosphoglucomutase: IM25_21245.
- UMP <=> UTP. UTP + H2O <=> UMP + Diphosphate (R00662, EC 3.6.1.9). Catalysed by nucleoside triphosphate diphosphatase: IM25_11420.
- UMP <=> Uridine. UMP + H2O <=> Uridine + Orthophosphate (R00963, EC 3.1.3.5). Catalysed by 5'-nucleotidase: IM25_07620; 5'-nucleotidase: IM25_17595; 5'/3'-nucleotidase: IM25_01500.
- UMP <=> Uracil. UMP + Diphosphate <=> Uracil + 5-Phospho-alpha-D-ribose 1-diphosphate (R00966, EC 2.4.2.9). Catalysed by uracil phosphoribosyltransferase: IM25_22275; pyrimidine operon attenuation protein / uracil phosphoribosyltransferase: IM25_16345.
- Thiamin diphosphate <=> Thiamin monophosphate. Thiamin diphosphate + H2O <=> Thiamin monophosphate + Orthophosphate (R00615, EC 3.6.1.-). Catalysed by ribosome biogenesis GTPase / thiamine phosphate phosphatase: IM25_17225, IM25_21840.
- Thiamin diphosphate <=> Thiamin triphosphate. Thiamin diphosphate + ADP <=> Thiamin triphosphate + AMP (R11319, EC 2.7.4.3). Catalysed by adenylate kinase: IM25_00315.
- Inositol 1-phosphate <=> myo-Inositol. Inositol 1-phosphate + H2O <=> myo-Inositol + Orthophosphate (R01185, EC 3.1.3.25). Catalysed by myo-inositol-1(or 4)-monophosphatase: IM25_15830, IM25_19405.
- 1-Phosphatidyl-D-myo-inositol <=> Phosphatidyl-myo-inositol monomannoside. GDP-D-mannose + 1-Phosphatidyl-D-myo-inositol <=> GDP + Phosphatidyl-myo-inositol monomannoside (R12038, EC 2.4.1.345). Catalysed by phosphatidyl-myo-inositol alpha-mannosyltransferase: IM25_16045.
- Phosphatidyl-myo-inositol monomannoside <=> Triacylated phosphatidyl-myo-inositol monomannoside. Acyl-CoA + Phosphatidyl-myo-inositol monomannoside <=> CoA + Triacylated phosphatidyl-myo-inositol monomannoside (R12039, EC 2.3.1.265). Catalysed by phosphatidylinositol dimannoside acyltransferase: IM25_16040, IM25_17580.
- Triacylated phosphatidyl-myo-inositol monomannoside <=> Triacylated phosphatidyl-myo-inositol dimannoside. GDP-D-mannose + Triacylated phosphatidyl-myo-inositol monomannoside <=> GDP + Triacylated phosphatidyl-myo-inositol dimannoside (R12041, EC 2.4.1.346). Catalysed by phosphatidyl-myo-inositol dimannoside synthase: IM25_19935.
- Phosphatidyl-myo-inositol monomannoside <=> Phosphatidyl-myo-inositol dimannoside. GDP-D-mannose + Phosphatidyl-myo-inositol monomannoside <=> GDP + Phosphatidyl-myo-inositol dimannoside (R12040, EC 2.4.1.346). Catalysed by phosphatidyl-myo-inositol dimannoside synthase: IM25_19935.
- Phosphatidyl-myo-inositol dimannoside <=> Triacylated phosphatidyl-myo-inositol dimannoside. Acyl-CoA + Phosphatidyl-myo-inositol dimannoside <=> CoA + Triacylated phosphatidyl-myo-inositol dimannoside (R12042, EC 2.3.1.265). Catalysed by phosphatidylinositol dimannoside acyltransferase: IM25_16040, IM25_17580.
- Menaquinone <=> Menaquinol. Menaquinone + H+ + NADH <=> Menaquinol + NAD+ (R02964, EC 1.6.5.2). Catalysed by NAD(P)H dehydrogenase (quinone): IM25_00635; NAD(P)H dehydrogenase (quinone): IM25_04040, IM25_23035.
- 4-Hydroxybenzoate <=> 4-Hydroxybenzaldehyde. 4-Hydroxybenzaldehyde + NAD+ + H2O <=> 4-Hydroxybenzoate + NADH + H+ (R01293, EC 1.2.1.28). Catalysed by benzaldehyde dehydrogenase (NAD): IM25_11845.
- 4-Hydroxybenzoate <=> 3,4-Dihydroxybenzoate. 4-Hydroxybenzoate + Oxygen + NADPH + H+ <=> 3,4-Dihydroxybenzoate + NADP+ + H2O (R01298, EC 1.14.13.2). Catalysed by p-hydroxybenzoate 3-monooxygenase: IM25_05795.
- 2-Polyprenyl-6-methoxy-1,4-benzoquinone <=> 2-Polyprenyl-3-methyl-6-methoxy-1,4-benzoquinone. 2-Polyprenyl-6-methoxy-1,4-benzoquinone + S-Adenosyl-L-methionine <=> 2-Polyprenyl-3-methyl-6-methoxy-1,4-benzoquinone + S-Adenosyl-L-homocysteine (R08774). Catalysed by demethylmenaquinone methyltransferase / 2-methoxy-6-polyprenyl-1,4-benzoquinol methylase: IM25_01000.
- Links Ubiquinol and Ubiquinone. 2 Ubiquinol + Oxygen + 4 H+ <=> 2 Ubiquinone + 2 H2O + 4 H+ (R11325, EC 7.1.1.7). Catalysed by cytochrome bd ubiquinol oxidase subunit I: IM25_09690; cytochrome bd ubiquinol oxidase subunit II: IM25_09695.
- meso-2,6-Diaminoheptanedioate <=> UDP-N-acetylmuramoyl-L-alanyl-gamma-D-glutamyl-meso-2,6-diaminopimelate. ATP + UDP-N-acetylmuramoyl-L-alanyl-D-glutamate + meso-2,6-Diaminoheptanedioate <=> ADP + Orthophosphate + UDP-N-acetylmuramoyl-L-alanyl-gamma-D-glutamyl-meso-2,6-diaminopimelate (R02788, EC 6.3.2.13). Catalysed by UDP-N-acetylmuramoyl-L-alanyl-D-glutamate--2,6-diaminopimelate ligase: IM25_17000, IM25_19800.
- UDP-N-acetylmuramoyl-L-alanyl-gamma-D-glutamyl-meso-2,6-diaminopimelate <=> UDP-N-acetylmuramoyl-L-alanyl-D-glutamyl-6-carboxy-L-lysyl-D-alanyl-D-alanine. ATP + UDP-N-acetylmuramoyl-L-alanyl-gamma-D-glutamyl-meso-2,6-diaminopimelate + D-Alanyl-D-alanine <=> ADP + Orthophosphate + UDP-N-acetylmuramoyl-L-alanyl-D-glutamyl-6-carboxy-L-lysyl-D-alanyl-D-alanine (R04617, EC 6.3.2.10). Catalysed by UDP-N-acetylmuramoyl-tripeptide--D-alanyl-D-alanine ligase: IM25_19795.
- UDP-N-acetylmuramoyl-L-alanyl-D-glutamyl-6-carboxy-L-lysyl-D-alanyl-D-alanine <=> Undecaprenyl-diphospho-N-acetylmuramoyl-L-alanyl-D-glutamyl-meso-2,6-diaminopimeloyl-D-alanyl-D-alanine. UDP-N-acetylmuramoyl-L-alanyl-D-glutamyl-6-carboxy-L-lysyl-D-alanyl-D-alanine + di-trans,poly-cis-Undecaprenyl phosphate <=> UMP + Undecaprenyl-diphospho-N-acetylmuramoyl-L-alanyl-D-glutamyl-meso-2,6-diaminopimeloyl-D-alanyl-D-alanine (R05630, EC 2.7.8.13). Catalysed by phospho-N-acetylmuramoyl-pentapeptide-transferase: IM25_19790.

The pathway described above: Metabolic pathways - Rhodococcus sp. p52
KEGG pathway rhq01100
